De Novo Triacylglycerol Biosynthesis TG(16:1(9Z)/14:0/18:1(11Z)) (SMP0016033, PW016908)

Organism: Homo sapiens
Category: Metabolite Pathway / Metabolic

Summary:
A triglyceride (TG, triacylglycerol, TAG, or triacylglyceride) is an ester derived from glycerol and three fatty acids. Triglycerides are the main constituents of body fat in humans and other animals, as well as vegetable fat. They are also present in the blood to enable the bidirectional transference of adipose fat and blood glucose from the liver, and are a major component of human skin oils. (Wikipedia) De novo biosynthesis of triglycerides is also known as the phosphatidic acid pathway, and it is mainly associated with the liver and adipose tissue. All membrane-localized enzymes are coloured dark green in the image. First, dihydroxyacetone phosphate (or glycerone phosphate) from glycolysis is used by the cytosolic enzyme glycerol-3-phosphate dehydrogenase [NAD(+)] to synthesize sn-glycerol 3-phosphate. Second, the mitochondrial outer membrane enzyme glycerol-3-phosphate acyltransferase esterifies an acyl-group to the sn-1 position of sn-glycerol 3-phosphate to form 1-acyl-sn-glycerol 3-phosphate (lysophosphatidic acid or LPA). The next three steps are localized to the endoplasmic reticulum membrane. The enzyme 1-acyl-sn-glycerol-3-phosphate acyltransferase converts LPA into phosphatidic acid (1,2-diacyl-sn-glycerol 3-phosphate) by esterifying an acyl-group to the sn-2 position of the glycerol backbone. Next, magnesium-dependent phosphatidate phosphatase catalyzes the conversion of phosphatidic acid into diacylglycerol. Last, the enzyme diacylglycerol O-acyltransferase synthesizes triacylglycerol from diacylglycerol and a fatty acyl-CoA.

Reactions:
1. NADH + Dihydroxyacetone phosphate + Hydrogen Ion => NAD + Glycerol 3-phosphate; catalyst: Glycerol-3-phosphate dehydrogenase [NAD(+)], cytoplasmic (GPD1)
2. Palmitoleyl-CoA + Glycerol 3-phosphate => Coenzyme A + LPA(16:1(9Z)/0:0); catalyst: Glycerol-3-phosphate acyltransferase 1, mitochondrial (GPAM)
3. LPA(16:1(9Z)/0:0) + Tetradecanoyl-CoA => Coenzyme A + PA(16:1(9Z)/14:0); catalyst: 1-acyl-sn-glycerol-3-phosphate acyltransferase alpha (AGPAT1)
4. Water + PA(16:1(9Z)/14:0) => DG(16:1(9Z)/14:0/0:0) + Phosphate; catalyst: Phosphatidate phosphatase LPIN1 (LPIN1)
5. DG(16:1(9Z)/14:0/0:0) + cis-Vaccenoyl-CoA => Coenzyme A + TG(16:1(9Z)/14:0/18:1(11Z))[iso6]; catalyst: Diacylglycerol O-acyltransferase 1 (DGAT1)

Linked pathways:
Glycolysis via Dihydroxyacetone phosphate

Proteins:
Glycerol-3-phosphate acyltransferase 1, mitochondrial (GPAM, Q9HCL2); Glycerol-3-phosphate dehydrogenase [NAD(+)], cytoplasmic (GPD1, P21695); 1-acyl-sn-glycerol-3-phosphate acyltransferase alpha (AGPAT1, Q99943); Diacylglycerol O-acyltransferase 1 (DGAT1, O75907); Phosphatidate phosphatase LPIN1 (LPIN1, Q14693)

Metabolites:
Coenzyme A; DG(16:1(9Z)/14:0/0:0); Dihydroxyacetone phosphate; Glycerol 3-phosphate; Hydrogen Ion; LPA(16:1(9Z)/0:0); NAD; NADH; PA(16:1(9Z)/14:0); Palmitoleyl-CoA; Phosphate; TG(16:1(9Z)/14:0/18:1(11Z))[iso6]; Tetradecanoyl-CoA; Water; cis-Vaccenoyl-CoA

References:
PMID 18238778, PMID 21873652, PMID 16214399, PMID 8944226, PMID 24549054, PMID 7772607, PMID 14702039, PMID 17974005